A KEGG organism pathway
Organism: Staphylococcus aureus subsp. aureus ST228/16035 (MRSA) (Prokaryotes > Bacteria > Bacilli > Staphylococcus)
Genes are placed on KEGG's reference pathway by orthology. The organism may not use every step.
Only part of this genome's gene assignments is listed here.

[Reaction sequence 1 (genes listed for only part of it)]
1. Acetyl-CoA => Malonyl-CoA. ATP + Acetyl-CoA + HCO3- <=> ADP + Orthophosphate + Malonyl-CoA (R00742, EC 6.4.1.2). Catalysed by acetyl-CoA carboxylase, biotin carboxylase subunit: accC (SAI4T8_1011090), accC_1 (SAI4T8_1011680); acetyl-CoA carboxylase carboxyl transferase subunit alpha: accA (SAI4T8_1012400); acetyl-CoA carboxylase carboxyl transferase subunit beta: accD (SAI4T8_1012410); acetyl-CoA carboxylase biotin carboxyl carrier protein: accB (SAI4T8_1011100).
2. Malonyl-CoA => Malonyl-[acyl-carrier protein]. Malonyl-CoA + Acyl-carrier protein <=> CoA + Malonyl-[acyl-carrier protein] (R01626, EC 2.3.1.39). Catalysed by [acyl-carrier-protein] S-malonyltransferase: fabD (SAI4T8_1008770).
3. From the substrate of step 1: Acetyl-CoA => Acetyl-[acyl-carrier protein]. Reaction R01624.
4. Acetyl-[acyl-carrier protein] + Malonyl-[acyl-carrier protein] => Acetoacetyl-[acp]. Acetyl-[acyl-carrier protein] + Malonyl-[acyl-carrier protein] <=> Acetoacetyl-[acp] + CO2 + Acyl-carrier protein (R04355, EC 2.3.1.179). Catalysed by 3-oxoacyl-[acyl-carrier-protein] synthase II: SAI4T8_1006900.
* Alternative to steps 3-4: Acetyl-CoA + Malonyl-[acyl-carrier protein] => Acetoacetyl-[acp]. Acetyl-CoA + Malonyl-[acyl-carrier protein] <=> Acetoacetyl-[acp] + CoA + CO2 (R10707, EC 2.3.1.180). Catalysed by 3-oxoacyl-[acyl-carrier-protein] synthase III: fabH (SAI4T8_1006890).

[Further reactions]
* Acetoacetyl-[acp] => (3R)-3-Hydroxybutanoyl-[acyl-carrier protein]. (3R)-3-Hydroxybutanoyl-[acyl-carrier protein] + NADP+ <=> Acetoacetyl-[acp] + NADPH + H+ (R04533, EC 1.1.1.100). Catalysed by 3-oxoacyl-[acyl-carrier protein] reductase: fabG (SAI4T8_1008780), SAI4T8_1009200.
* But-2-enoyl-[acyl-carrier protein] => Butyryl-[acp]. Butyryl-[acp] + NAD+ <=> But-2-enoyl-[acyl-carrier protein] + NADH + H+ (R04429, EC 1.3.1.9). Catalysed by enoyl-[acyl-carrier protein] reductase I: fabI (SAI4T8_1007130).
* But-2-enoyl-[acyl-carrier protein] => Butyryl-[acp]. Butyryl-[acp] + NADP+ <=> But-2-enoyl-[acyl-carrier protein] + NADPH + H+ (R04430, EC 1.3.1.10). Catalysed by enoyl-[acyl-carrier protein] reductase I: fabI.
* Butyryl-[acp] + Malonyl-[acyl-carrier protein] => 3-Oxohexanoyl-[acp]. Butyryl-[acp] + Malonyl-[acyl-carrier protein] <=> 3-Oxohexanoyl-[acp] + CO2 + Acyl-carrier protein (R04952, EC 2.3.1.179). Catalysed by 3-oxoacyl-[acyl-carrier-protein] synthase II: SAI4T8_1006900.
* 3-Oxohexanoyl-[acp] => (3R)-3-Hydroxyhexanoyl-[acyl-carrier protein]. (3R)-3-Hydroxyhexanoyl-[acyl-carrier protein] + NADP+ <=> 3-Oxohexanoyl-[acp] + NADPH + H+ (R04953, EC 1.1.1.100). Catalysed by 3-oxoacyl-[acyl-carrier protein] reductase: fabG, SAI4T8_1009200.
* trans-Hex-2-enoyl-[acp] => Hexanoyl-[acp]. Hexanoyl-[acp] + NAD+ <=> trans-Hex-2-enoyl-[acp] + NADH + H+ (R04955, EC 1.3.1.9). Catalysed by enoyl-[acyl-carrier protein] reductase I: fabI.
* trans-Hex-2-enoyl-[acp] => Hexanoyl-[acp]. Hexanoyl-[acp] + NADP+ <=> trans-Hex-2-enoyl-[acp] + NADPH + H+ (R04956, EC 1.3.1.10). Catalysed by enoyl-[acyl-carrier protein] reductase I: fabI.
* Hexanoyl-[acp] + Malonyl-[acyl-carrier protein] => 3-Oxooctanoyl-[acp]. Hexanoyl-[acp] + Malonyl-[acyl-carrier protein] <=> 3-Oxooctanoyl-[acp] + CO2 + Acyl-carrier protein (R04957, EC 2.3.1.179). Catalysed by 3-oxoacyl-[acyl-carrier-protein] synthase II: SAI4T8_1006900.
* 3-Oxooctanoyl-[acp] => (3R)-3-Hydroxyoctanoyl-[acyl-carrier protein]. (3R)-3-Hydroxyoctanoyl-[acyl-carrier protein] + NADP+ <=> 3-Oxooctanoyl-[acp] + NADPH + H+ (R04536, EC 1.1.1.100). Catalysed by 3-oxoacyl-[acyl-carrier protein] reductase: fabG, SAI4T8_1009200.
* trans-Oct-2-enoyl-[acp] => Octanoyl-[acp]. Octanoyl-[acp] + NAD+ <=> trans-Oct-2-enoyl-[acp] + NADH + H+ (R04958, EC 1.3.1.9). Catalysed by enoyl-[acyl-carrier protein] reductase I: fabI.
* trans-Oct-2-enoyl-[acp] => Octanoyl-[acp]. Octanoyl-[acp] + NADP+ <=> trans-Oct-2-enoyl-[acp] + NADPH + H+ (R04959, EC 1.3.1.10). Catalysed by enoyl-[acyl-carrier protein] reductase I: fabI.
* Octanoyl-[acp] + Malonyl-[acyl-carrier protein] => 3-Oxodecanoyl-[acp]. Octanoyl-[acp] + Malonyl-[acyl-carrier protein] <=> 3-Oxodecanoyl-[acp] + CO2 + Acyl-carrier protein (R04960, EC 2.3.1.179). Catalysed by 3-oxoacyl-[acyl-carrier-protein] synthase II: SAI4T8_1006900.
* 3-Oxodecanoyl-[acp] => (3R)-3-Hydroxydecanoyl-[acyl-carrier protein]. (3R)-3-Hydroxydecanoyl-[acyl-carrier protein] + NADP+ <=> 3-Oxodecanoyl-[acp] + NADPH (R04534, EC 1.1.1.100). Catalysed by 3-oxoacyl-[acyl-carrier protein] reductase: fabG, SAI4T8_1009200.
* trans-Dec-2-enoyl-[acp] => Decanoyl-[acp]. Decanoyl-[acp] + NAD+ <=> trans-Dec-2-enoyl-[acp] + NADH + H+ (R04961, EC 1.3.1.9). Catalysed by enoyl-[acyl-carrier protein] reductase I: fabI.
* trans-Dec-2-enoyl-[acp] => Decanoyl-[acp]. Decanoyl-[acp] + NADP+ <=> trans-Dec-2-enoyl-[acp] + NADPH + H+ (R04962, EC 1.3.1.10). Catalysed by enoyl-[acyl-carrier protein] reductase I: fabI.
* Decanoyl-[acp] + Malonyl-[acyl-carrier protein] => 3-Oxododecanoyl-[acp]. Decanoyl-[acp] + Malonyl-[acyl-carrier protein] <=> 3-Oxododecanoyl-[acp] + CO2 + Acyl-carrier protein (R04963, EC 2.3.1.179). Catalysed by 3-oxoacyl-[acyl-carrier-protein] synthase II: SAI4T8_1006900.
* 3-Oxododecanoyl-[acp] => (3R)-3-Hydroxydodecanoyl-[acyl-carrier protein]. (3R)-3-Hydroxydodecanoyl-[acyl-carrier protein] + NADP+ <=> 3-Oxododecanoyl-[acp] + NADPH + H+ (R04964, EC 1.1.1.100). Catalysed by 3-oxoacyl-[acyl-carrier protein] reductase: fabG, SAI4T8_1009200.
* trans-Dodec-2-enoyl-[acp] => Dodecanoyl-[acyl-carrier protein]. Dodecanoyl-[acyl-carrier protein] + NAD+ <=> trans-Dodec-2-enoyl-[acp] + NADH + H+ (R04724, EC 1.3.1.9). Catalysed by enoyl-[acyl-carrier protein] reductase I: fabI.
* trans-Dodec-2-enoyl-[acp] => Dodecanoyl-[acyl-carrier protein]. Dodecanoyl-[acyl-carrier protein] + NADP+ <=> trans-Dodec-2-enoyl-[acp] + NADPH + H+ (R04725, EC 1.3.1.10). Catalysed by enoyl-[acyl-carrier protein] reductase I: fabI.
* Dodecanoyl-[acyl-carrier protein] + Malonyl-[acyl-carrier protein] => 3-Oxotetradecanoyl-[acp]. Dodecanoyl-[acyl-carrier protein] + Malonyl-[acyl-carrier protein] <=> 3-Oxotetradecanoyl-[acp] + CO2 + Acyl-carrier protein (R04726, EC 2.3.1.179). Catalysed by 3-oxoacyl-[acyl-carrier-protein] synthase II: SAI4T8_1006900.
* 3-Oxotetradecanoyl-[acp] => (3R)-3-Hydroxytetradecanoyl-[acyl-carrier protein]. (3R)-3-Hydroxytetradecanoyl-[acyl-carrier protein] + NADP+ <=> 3-Oxotetradecanoyl-[acp] + NADPH + H+ (R04566, EC 1.1.1.100). Catalysed by 3-oxoacyl-[acyl-carrier protein] reductase: fabG, SAI4T8_1009200.
* trans-Tetradec-2-enoyl-[acp] => Tetradecanoyl-[acp]. Tetradecanoyl-[acp] + NAD+ <=> trans-Tetradec-2-enoyl-[acp] + NADH + H+ (R04966, EC 1.3.1.9). Catalysed by enoyl-[acyl-carrier protein] reductase I: fabI.
* trans-Tetradec-2-enoyl-[acp] => Tetradecanoyl-[acp]. Tetradecanoyl-[acp] + NADP+ <=> trans-Tetradec-2-enoyl-[acp] + NADPH + H+ (R04967, EC 1.3.1.10). Catalysed by enoyl-[acyl-carrier protein] reductase I: fabI.
* Tetradecanoyl-[acp] + Malonyl-[acyl-carrier protein] => 3-Oxohexadecanoyl-[acp]. Tetradecanoyl-[acp] + Malonyl-[acyl-carrier protein] <=> 3-Oxohexadecanoyl-[acp] + CO2 + Acyl-carrier protein (R04968, EC 2.3.1.179). Catalysed by 3-oxoacyl-[acyl-carrier-protein] synthase II: SAI4T8_1006900.
* 3-Oxohexadecanoyl-[acp] => (3R)-3-Hydroxypalmitoyl-[acyl-carrier protein]. (3R)-3-Hydroxypalmitoyl-[acyl-carrier protein] + NADP+ <=> 3-Oxohexadecanoyl-[acp] + NADPH + H+ (R04543, EC 1.1.1.100). Catalysed by 3-oxoacyl-[acyl-carrier protein] reductase: fabG, SAI4T8_1009200.
* trans-Hexadec-2-enoyl-[acp] => Hexadecanoyl-[acp]. Hexadecanoyl-[acp] + NAD+ <=> trans-Hexadec-2-enoyl-[acp] + NADH + H+ (R04969, EC 1.3.1.9). Catalysed by enoyl-[acyl-carrier protein] reductase I: fabI.
* trans-Hexadec-2-enoyl-[acp] => Hexadecanoyl-[acp]. Hexadecanoyl-[acp] + NADP+ <=> trans-Hexadec-2-enoyl-[acp] + NADPH + H+ (R04970, EC 1.3.1.10). Catalysed by enoyl-[acyl-carrier protein] reductase I: fabI.
* (S)-3-Hydroxyhexadecanoyl-CoA <=> 3-Oxopalmitoyl-CoA. (S)-3-Hydroxyhexadecanoyl-CoA + NAD+ <=> 3-Oxopalmitoyl-CoA + NADH + H+ (R04737, EC 1.1.1.35). Catalysed by 3-hydroxyacyl-CoA dehydrogenase: SAI4T8_1001770.
* 3-Oxopalmitoyl-CoA <=> Tetradecanoyl-CoA + Acetyl-CoA. Tetradecanoyl-CoA + Acetyl-CoA <=> CoA + 3-Oxopalmitoyl-CoA (R03991, EC 2.3.1.16). Catalysed by acetyl-CoA acyltransferase: SAI4T8_1001760.
* (S)-3-Hydroxytetradecanoyl-CoA <=> 3-Oxotetradecanoyl-CoA. (S)-3-Hydroxytetradecanoyl-CoA + NAD+ <=> 3-Oxotetradecanoyl-CoA + NADH (R04739, EC 1.1.1.35). Catalysed by 3-hydroxyacyl-CoA dehydrogenase: SAI4T8_1001770.
* 3-Oxotetradecanoyl-CoA <=> Lauroyl-CoA + Acetyl-CoA. Lauroyl-CoA + Acetyl-CoA <=> CoA + 3-Oxotetradecanoyl-CoA (R03858, EC 2.3.1.16). Catalysed by acetyl-CoA acyltransferase: SAI4T8_1001760.
* (S)-3-Hydroxydodecanoyl-CoA <=> 3-Oxododecanoyl-CoA. (S)-3-Hydroxydodecanoyl-CoA + NAD+ <=> 3-Oxododecanoyl-CoA + NADH + H+ (R04741, EC 1.1.1.35). Catalysed by 3-hydroxyacyl-CoA dehydrogenase: SAI4T8_1001770.
* 3-Oxododecanoyl-CoA <=> Decanoyl-CoA + Acetyl-CoA. Decanoyl-CoA + Acetyl-CoA <=> CoA + 3-Oxododecanoyl-CoA (R04742, EC 2.3.1.16). Catalysed by acetyl-CoA acyltransferase: SAI4T8_1001760.
* (S)-Hydroxydecanoyl-CoA <=> 3-Oxodecanoyl-CoA. (S)-Hydroxydecanoyl-CoA + NAD+ <=> 3-Oxodecanoyl-CoA + NADH + H+ (R04743, EC 1.1.1.35). Catalysed by 3-hydroxyacyl-CoA dehydrogenase: SAI4T8_1001770.
* 3-Oxodecanoyl-CoA <=> Octanoyl-CoA + Acetyl-CoA. Octanoyl-CoA + Acetyl-CoA <=> CoA + 3-Oxodecanoyl-CoA (R03778, EC 2.3.1.16). Catalysed by acetyl-CoA acyltransferase: SAI4T8_1001760.
* (S)-3-Hydroxyoctanoyl-CoA <=> 3-Oxooctanoyl-CoA. (S)-3-Hydroxyoctanoyl-CoA + NAD+ <=> 3-Oxooctanoyl-CoA + NADH + H+ (R04745, EC 1.1.1.35). Catalysed by 3-hydroxyacyl-CoA dehydrogenase: SAI4T8_1001770.
* 3-Oxooctanoyl-CoA <=> Hexanoyl-CoA + Acetyl-CoA. Hexanoyl-CoA + Acetyl-CoA <=> CoA + 3-Oxooctanoyl-CoA (R04747, EC 2.3.1.16). Catalysed by acetyl-CoA acyltransferase: SAI4T8_1001760.
* (S)-Hydroxyhexanoyl-CoA <=> 3-Oxohexanoyl-CoA. (S)-Hydroxyhexanoyl-CoA + NAD+ <=> 3-Oxohexanoyl-CoA + NADH + H+ (R04748, EC 1.1.1.35). Catalysed by 3-hydroxyacyl-CoA dehydrogenase: SAI4T8_1001770.
* 3-Oxohexanoyl-CoA <=> Butanoyl-CoA + Acetyl-CoA. Acetyl-CoA + Butanoyl-CoA <=> CoA + 3-Oxohexanoyl-CoA (R01177, EC 2.3.1.16, 2.3.1.9). Catalysed by acetyl-CoA C-acetyltransferase: SAI4T8_1002720, SAI4T8_1004450; acetyl-CoA acyltransferase: SAI4T8_1001760.
* (S)-3-Hydroxybutanoyl-CoA <=> Acetoacetyl-CoA. (S)-3-Hydroxybutanoyl-CoA + NAD+ <=> Acetoacetyl-CoA + NADH + H+ (R01975, EC 1.1.1.35). Catalysed by 3-hydroxyacyl-CoA dehydrogenase: SAI4T8_1001770.
* Acetoacetyl-CoA <=> Acetyl-CoA. 2 Acetyl-CoA <=> CoA + Acetoacetyl-CoA (R00238, EC 2.3.1.16, 2.3.1.9). Catalysed by acetyl-CoA C-acetyltransferase: SAI4T8_1002720, SAI4T8_1004450; acetyl-CoA acyltransferase: SAI4T8_1001760.
* Hexadecanoic acid => Palmitoyl-CoA. ATP + Hexadecanoic acid + CoA <=> AMP + Palmitoyl-CoA + Diphosphate (R01280, EC 6.2.1.3). Catalysed by long-chain-fatty-acid---CoA ligase: SAI4T8_1001790.
* Hexadecanoyl-[acp] => 3-Oxostearoyl-[acp]. Hexadecanoyl-[acp] + Malonyl-[acyl-carrier protein] <=> 3-Oxostearoyl-[acp] + Acyl-carrier protein + CO2 (R07762, EC 2.3.1.179). Catalysed by 3-oxoacyl-[acyl-carrier-protein] synthase II: SAI4T8_1006900.
* 3-Oxostearoyl-[acp] => (3R)-3-Hydroxyoctadecanoyl-[acyl-carrier protein]. 3-Oxostearoyl-[acp] + NADPH + H+ <=> (3R)-3-Hydroxyoctadecanoyl-[acyl-carrier protein] + NADP+ (R07763, EC 1.1.1.100). Catalysed by 3-oxoacyl-[acyl-carrier protein] reductase: fabG, SAI4T8_1009200.
* (2E)-Octadecenoyl-[acp] => Octadecanoyl-[acyl-carrier protein]. (2E)-Octadecenoyl-[acp] + NADH + H+ <=> Octadecanoyl-[acyl-carrier protein] + NAD+ (R07765, EC 1.3.1.9). Catalysed by enoyl-[acyl-carrier protein] reductase I: fabI.

This pathway is Fatty acid metabolism - Staphylococcus aureus subsp. aureus ST228/16035 (MRSA).
KEGG pathway sauq01212
Class: Pathway map

[Modules complete in this genome]
* beta-Oxidation, acyl-CoA synthesis (M00086)
* Fatty acid biosynthesis, initiation (M00082)
